Glycine, serine and threonine metabolism in Christensenella minuta (metagenomic species pangenome msp_1300c)
Subsystem of Gut microbiome atlas model msp_1300c, a genome-scale metabolic model of Christensenella minuta (metagenomic species pangenome msp_1300c). It holds 9 reactions.
The model file names no subsystems; reactions are grouped by the subsystem or pathway that their identifiers have in BiGG, VMH, KEGG or MetaCyc, so a group may be only a fragment of its pathway.

1. ATP:L-aspartate 4-phosphotransferase, EC 2.7.2.4
   ATP + L-Aspartate + H+ ⇌ ADP + 4-Phospho-L-aspartate  (cytosol)

2. L-Aspartate-4-semialdehyde:NADP+ oxidoreductase (phosphorylating), EC 1.2.1.11
   NADP + Phosphate + L-Aspartate4-semialdehyde ⇌ NADPH + 4-Phospho-L-aspartate  (cytosol)

3. L-Cystathionine Lysteine-lyase (deaminating), EC 4.4.1.1
   H2O + Cystathionine ⇌ NH3 + L-Cysteine + 2-Oxobutyrate  (cytosol)

4. L-Threonine:NAD+ oxidoreductase, EC 1.1.1.103
   NADH + H+ + L-2-Amino-acetoacetate → NAD + L-Threonine  (cytosol)

5. O-Phospho-L-homoserine phospho-lyase (adding water), EC 4.2.3.1, 4.2.99.2
   H2O + O-Phospho-L-homoserine → Phosphate + H+ + L-Threonine  (cytosol)

6. L-Serine hydro-lyase (adding indoleglycerol-phosphate), EC 4.2.1.20
   L-Serine + Indoleglycerol phosphate → H2O + L-Tryptophan + Glyceraldehyde3-phosphate  (cytosol)

7. 3-Phosphoserine:2-oxoglutarate aminotransferase, EC 2.6.1.52
   2-Oxoglutarate + phosphoserine ⇌ L-Glutamate + 3-Phosphonooxypyruvate  (cytosol)

8. dihydrolipoylprotein:NAD+ oxidoreductase, EC 1.8.1.4
   NAD + Dihydrolipolprotein ⇌ NADH + H+ + Lipoylprotein  (cytosol)

9. L-2,4-diaminobutanoate carboxy-lyase, EC 4.1.1.86
   H+ + L-2,4-Diaminobutyrate → CO2 + 1,3-Propanediamine  (cytosol)